A KEGG organism pathway
Organism: Paenibacillus polymyxa SC2 (Prokaryotes > Bacteria > Bacilli > Paenibacillus) (part 4 of 8)
Derived from the reference map by orthology, which does not show that the pathway is active here.

[Reaction sequence 45]
Alternative to steps 1-3: Pyruvate <=> Acetyl-CoA. Pyruvate + CoA + NAD+ <=> Acetyl-CoA + CO2 + NADH + H+ (R00209, EC 1.2.1.104). Catalysed by pyruvate dehydrogenase E1 component subunit alpha: pdhA; pyruvate dehydrogenase E1 component subunit beta: pdhB; dihydrolipoyl dehydrogenase: lpdA, pdhD, lpdV; pyruvate dehydrogenase E2 component (dihydrolipoyllysine-residue acetyltransferase): pdhC. Alternatively: 2 Reduced ferredoxin + Acetyl-CoA + CO2 + 2 H+ <=> 2 Oxidized ferredoxin + Pyruvate + CoA (R01196, EC 1.2.7.1). Catalysed by pyruvate ferredoxin oxidoreductase alpha subunit: porA (PPSC2_14850); pyruvate ferredoxin oxidoreductase gamma subunit: porG (PPSC2_14855).
Step 4: Enzyme N6-(dihydrolipoyl)lysine <=> Enzyme N6-(lipoyl)lysine. Reaction R07618 (lpdA, pdhD, lpdV), as in step 6 of reaction sequence 2.

[Reaction sequence 46]
Step 1: Phosphatidylethanolamine <=> Phosphatidyl-N-methylethanolamine. S-Adenosyl-L-methionine + Phosphatidylethanolamine <=> S-Adenosyl-L-homocysteine + Phosphatidyl-N-methylethanolamine (R02056, EC 2.1.1.17). Catalysed by phosphatidylethanolamine/phosphatidyl-N-methylethanolamine N-methyltransferase: PPSC2_14535.
Step 2: Phosphatidyl-N-methylethanolamine <=> Phosphatidyl-N-dimethylethanolamine. S-Adenosyl-L-methionine + Phosphatidyl-N-methylethanolamine <=> S-Adenosyl-L-homocysteine + Phosphatidyl-N-dimethylethanolamine (R03424, EC 2.1.1.71). Catalysed by phosphatidylethanolamine/phosphatidyl-N-methylethanolamine N-methyltransferase: PPSC2_14535.
Step 3: Phosphatidyl-N-dimethylethanolamine <=> Phosphatidylcholine. S-Adenosyl-L-methionine + Phosphatidyl-N-dimethylethanolamine <=> S-Adenosyl-L-homocysteine + Phosphatidylcholine (R01320, EC 2.1.1.71). Catalysed by phosphatidylethanolamine/phosphatidyl-N-methylethanolamine N-methyltransferase: PPSC2_14535.

[Reaction sequence 47]
Step 1: Phosphatidate <=> CDP-diacylglycerol. CTP + Phosphatidate <=> Diphosphate + CDP-diacylglycerol (R01799, EC 2.7.7.41). Catalysed by phosphatidate cytidylyltransferase: cdsA1 (PPSC2_10055), cdsA3 (PPSC2_25015).
Step 2: CDP-diacylglycerol <=> Phosphatidylserine. CDP-diacylglycerol + L-Serine <=> CMP + Phosphatidylserine (R01800, EC 2.7.8.8). Catalysed by CDP-diacylglycerol---serine O-phosphatidyltransferase: pssA1 (PPSC2_03525), pssA3 (PPSC2_22565).
Step 3: Phosphatidylserine <=> Phosphatidylethanolamine. Phosphatidylserine <=> Phosphatidylethanolamine + CO2 (R02055, EC 4.1.1.65). Catalysed by phosphatidylserine decarboxylase: psd (PPSC2_20225).

[Reaction sequence 48]
Step 1: Carbamoyl phosphate + L-Ornithine <=> L-Citrulline. Carbamoyl phosphate + L-Ornithine <=> Orthophosphate + L-Citrulline (R01398, EC 2.1.3.3). Catalysed by ornithine carbamoyltransferase: argF (PPSC2_22910).
Step 2: L-Citrulline + L-Aspartate <=> N-(L-Arginino)succinate. ATP + L-Citrulline + L-Aspartate <=> AMP + Diphosphate + N-(L-Arginino)succinate (R01954, EC 6.3.4.5). Catalysed by argininosuccinate synthase: argG (PPSC2_22905).
Step 3: N-(L-Arginino)succinate <=> L-Arginine + Fumarate. N-(L-Arginino)succinate <=> Fumarate + L-Arginine (R01086, EC 4.3.2.1). Catalysed by argininosuccinate lyase: argH3 (PPSC2_22900).

[Reaction sequence 49]
Step 1: L-Serine <=> O-Acetyl-L-serine. L-Serine + Acetyl-CoA <=> O-Acetyl-L-serine + CoA (R00586, EC 2.3.1.30). Catalysed by serine O-acetyltransferase: cysE (PPSC2_22540).
Step 2: O-Acetyl-L-serine + Hydrogen sulfide <=> L-Cysteine. O-Acetyl-L-serine + Hydrogen sulfide <=> L-Cysteine + Acetate (R00897, EC 2.5.1.47). Catalysed by cysteine synthase: cysK1 (PPSC2_00320), cysK3 (PPSC2_04685), cysK5 (PPSC2_15930).

[Reaction sequence 50]
Step 1: Acetyl-CoA <=> Acetyl phosphate. Acetyl-CoA + Orthophosphate <=> CoA + Acetyl phosphate (R00230, EC 2.3.1.8). Catalysed by putative phosphotransacetylase: 2242 (PPSC2_10280).
Step 2: Acetyl phosphate <=> Acetate. ATP + Acetate <=> ADP + Acetyl phosphate (R00315, EC 2.7.2.1). Catalysed by acetate kinase: ackA (PPSC2_14375).

[Reaction sequence 51]
Step 1: GDP-mannose <=> GDP-4-dehydro-6-deoxy-D-mannose. GDP-mannose <=> GDP-4-dehydro-6-deoxy-D-mannose + H2O (R00888, EC 4.2.1.47). Catalysed by GDPmannose 4,6-dehydratase: gmd (PPSC2_05910).
Step 2: GDP-4-dehydro-6-deoxy-D-mannose <=> GDP-L-fucose. GDP-L-fucose + NADP+ <=> GDP-4-dehydro-6-deoxy-D-mannose + NADPH + H+ (R05692, EC 1.1.1.271). Catalysed by GDP-L-fucose synthase: wcaG (PPSC2_05905).

[Reaction sequence 52]
Step 1: Uroporphyrinogen III <=> Precorrin 2. 2 S-Adenosyl-L-methionine + Uroporphyrinogen III <=> 2 S-Adenosyl-L-homocysteine + Precorrin 2 (R03194, EC 2.1.1.107). Catalysed by uroporphyrinogen III methyltransferase / synthase: hemX.
Step 2: Precorrin 2 <=> Sirohydrochlorin. Precorrin 2 + NAD+ <=> Sirohydrochlorin + NADH + H+ (R03947, EC 1.3.1.76). Catalysed by precorrin-2 dehydrogenase: PPSC2_19470.
Step 3: Sirohydrochlorin <=> Cobalt-sirohydrochlorin. Sirohydrochlorin + Cobalt ion <=> Cobalt-sirohydrochlorin + 2 H+ (R05807, EC 4.99.1.3). Catalysed by sirohydrochlorin cobaltochelatase: cbiX (PPSC2_23690).
Step 4: Cobalt-sirohydrochlorin <=> Cobalt-factor III. Cobalt-sirohydrochlorin + S-Adenosyl-L-methionine <=> Cobalt-factor III + S-Adenosyl-L-homocysteine (R05808, EC 2.1.1.151). Catalysed by precorrin-2/cobalt-factor-2 C20-methyltransferase: cbiL (PPSC2_23665).
Step 5: Cobalt-factor III <=> Cobalt-precorrin 4. S-Adenosyl-L-methionine + Cobalt-factor III + Reduced acceptor <=> S-Adenosyl-L-homocysteine + Cobalt-precorrin 4 + Acceptor (R11580, EC 2.1.1.272). Catalysed by cobalt-factor III methyltransferase: cbiH (PPSC2_23695).
Step 6: Cobalt-precorrin 4 <=> Cobalt-precorrin 5A. Cobalt-precorrin 4 + S-Adenosyl-L-methionine <=> Cobalt-precorrin 5A + S-Adenosyl-L-homocysteine (R05810, EC 2.1.1.271). Catalysed by precorrin-4/cobalt-precorrin-4 C11-methyltransferase: cbiF (PPSC2_23660).
Step 7: Cobalt-precorrin 5A <=> Cobalt-precorrin 5B. Cobalt-precorrin 5A + H2O <=> Cobalt-precorrin 5B + Acetaldehyde (R07772, EC 3.7.1.12). Catalysed by cobalt-precorrin 5A hydrolase: cbiG (PPSC2_23655).
Step 8: Cobalt-precorrin 5B <=> Cobalt-precorrin 6. Cobalt-precorrin 5B + S-Adenosyl-L-methionine <=> Cobalt-precorrin 6 + S-Adenosyl-L-homocysteine (R07773, EC 2.1.1.195). Catalysed by cobalt-precorrin-5B (C1)-methyltransferase: cbiD (PPSC2_23675).
Step 9: Cobalt-precorrin 6 <=> Cobalt-dihydro-precorrin 6. Cobalt-precorrin 6 + NADH + H+ <=> Cobalt-dihydro-precorrin 6 + NAD+ (R05812, EC 1.3.1.106). Catalysed by precorrin-6A/cobalt-precorrin-6A reductase: cbiJ (PPSC2_23685).
Step 10: Cobalt-dihydro-precorrin 6 <=> Cobalt-precorrin 7. Cobalt-dihydro-precorrin 6 + S-Adenosyl-L-methionine <=> Cobalt-precorrin 7 + S-Adenosyl-L-homocysteine + CO2 (R07774, EC 2.1.1.196). Catalysed by precorrin-6B C5,15-methyltransferase / cobalt-precorrin-6B C5,C15-methyltransferase: cobL (PPSC2_23670).
Step 11: Cobalt-precorrin 7 <=> Cobalt-precorrin 8. Cobalt-precorrin 7 + S-Adenosyl-L-methionine <=> Cobalt-precorrin 8 + S-Adenosyl-L-homocysteine (R07775, EC 2.1.1.289). Catalysed by precorrin-6B C5,15-methyltransferase / cobalt-precorrin-6B C5,C15-methyltransferase: cobL.
Step 12: Cobalt-precorrin 8 <=> Cobyrinate (R05814, EC 5.4.99.60). Catalysed by precorrin-8X/cobalt-precorrin-8 methylmutase: cbiC (PPSC2_23680).
Step 13: Cobyrinate <=> Cob(II)yrinate a,c diamide. Cobyrinate + 2 L-Glutamine + 2 ATP + 2 H2O <=> Cob(II)yrinate a,c diamide + 2 L-Glutamate + 2 ADP + 2 Orthophosphate (R05815, EC 6.3.5.11). Catalysed by cobyrinic acid a,c-diamide synthase: cbiA (PPSC2_23650).

[Reaction sequence 53 (genes listed for only part of it)]
Step 1: CO2 + D-Ribulose 1,5-bisphosphate <=> 3-Phospho-D-glycerate. Reaction R00024. No gene is listed for this step.
Step 2: 3-Phospho-D-glycerate <=> 3-Phospho-D-glyceroyl phosphate. Reaction R01512 (pgk), as in step 7 of reaction sequence 9.
Step 3: 3-Phospho-D-glyceroyl phosphate <=> D-Glyceraldehyde 3-phosphate. Reaction R01061 (gap), as in step 6 of reaction sequence 9.
Step 4: D-Glyceraldehyde 3-phosphate <=> Glycerone phosphate. Reaction R01015 (tpi), as in step 5 of reaction sequence 9.
Step 5: D-Glyceraldehyde 3-phosphate + Glycerone phosphate <=> D-Fructose 1,6-bisphosphate. Reaction R01068 (fbaA), as in step 4 of reaction sequence 9.
Step 6: D-Fructose 1,6-bisphosphate <=> D-Fructose 6-phosphate. D-Fructose 1,6-bisphosphate + H2O <=> D-Fructose 6-phosphate + Orthophosphate (R00762, EC 3.1.3.11). Catalysed by fructose-1,6-bisphosphatase II: fbp (PPSC2_11380).
Step 7: D-Fructose 6-phosphate + D-Glyceraldehyde 3-phosphate <=> D-Erythrose 4-phosphate + D-Xylulose 5-phosphate. Reaction R01067 (tktA, PPSC2_20765, PPSC2_20770), as in step 8 of reaction sequence 5.
Step 8: D-Erythrose 4-phosphate + Glycerone phosphate <=> Sedoheptulose 1,7-bisphosphate. Sedoheptulose 1,7-bisphosphate <=> Glycerone phosphate + D-Erythrose 4-phosphate (R01829, EC 4.1.2.13). Catalysed by fructose-bisphosphate aldolase, class II: fbaA.
Step 9: From the product of step 7: D-Erythrose 4-phosphate + D-Fructose 6-phosphate <=> Sedoheptulose 7-phosphate + D-Glyceraldehyde 3-phosphate. Reaction R08575 (talC), as in step 7 of reaction sequence 5.
Step 10: From the product of step 8: Sedoheptulose 1,7-bisphosphate <=> Sedoheptulose 7-phosphate. Reaction R01845. No gene is listed for this step.
Step 11: Sedoheptulose 7-phosphate + D-Glyceraldehyde 3-phosphate <=> D-Ribose 5-phosphate + D-Xylulose 5-phosphate. Reaction R01641 (tktA, PPSC2_20765, PPSC2_20770), as in step 6 of reaction sequence 5.
Step 12: D-Ribose 5-phosphate <=> D-Ribulose 5-phosphate. Reaction R01056 (rpiA), as in step 5 of reaction sequence 5.
Step 13: From the product of step 11: D-Xylulose 5-phosphate <=> D-Ribulose 5-phosphate. Reaction R01529 (rpe), as in step 4 of reaction sequence 5.
Step 14: D-Ribulose 5-phosphate <=> D-Ribulose 1,5-bisphosphate. Reaction R01523. No gene is listed for this step.

[Reaction sequence 54 (genes listed for only part of it)]
Step 1: GTP <=> 2,5-Diamino-6-(5-phospho-D-ribosylamino)pyrimidin-4(3H)-one. GTP + 4 H2O <=> Formate + 2,5-Diamino-6-(5-phospho-D-ribosylamino)pyrimidin-4(3H)-one + 2 Orthophosphate (R00425, EC 3.5.4.25). Catalysed by GTP cyclohydrolase II: ribA3 (PPSC2_21900).
Step 2: 2,5-Diamino-6-(5-phospho-D-ribosylamino)pyrimidin-4(3H)-one <=> 5-Amino-6-(5'-phosphoribosylamino)uracil. 2,5-Diamino-6-(5-phospho-D-ribosylamino)pyrimidin-4(3H)-one + H2O <=> 5-Amino-6-(5'-phosphoribosylamino)uracil + Ammonia (R03459, EC 3.5.4.26). Catalysed by diaminohydroxyphosphoribosylaminopyrimidine deaminase / 5-amino-6-(5-phosphoribosylamino)uracil reductase: ribD (PPSC2_21895).
Step 3: 5-Amino-6-(5'-phosphoribosylamino)uracil <=> 5-Amino-6-(5'-phospho-D-ribitylamino)uracil. 5-Amino-6-(5'-phospho-D-ribitylamino)uracil + NADP+ <=> 5-Amino-6-(5'-phosphoribosylamino)uracil + NADPH + H+ (R03458, EC 1.1.1.193). Catalysed by diaminohydroxyphosphoribosylaminopyrimidine deaminase / 5-amino-6-(5-phosphoribosylamino)uracil reductase: ribD.
Step 4: 5-Amino-6-(5'-phospho-D-ribitylamino)uracil <=> 5-Amino-6-(1-D-ribitylamino)uracil. 5-Amino-6-(5'-phospho-D-ribitylamino)uracil + H2O <=> 5-Amino-6-(1-D-ribitylamino)uracil + Orthophosphate (R07280, EC 3.1.3.104). Catalysed by 5-amino-6-(5-phospho-D-ribitylamino)uracil phosphatase: ycsE (PPSC2_20555).
Step 5: New starting compound: D-Ribulose 5-phosphate <=> L-3,4-Dihydroxybutan-2-one 4-phosphate. Reaction R07281. No gene is listed for this step.
Step 6: 5-Amino-6-(1-D-ribitylamino)uracil + L-3,4-Dihydroxybutan-2-one 4-phosphate <=> 6,7-Dimethyl-8-(D-ribityl)lumazine. 5-Amino-6-(1-D-ribitylamino)uracil + L-3,4-Dihydroxybutan-2-one 4-phosphate <=> 6,7-Dimethyl-8-(D-ribityl)lumazine + 2 H2O + Orthophosphate (R04457, EC 2.5.1.78). Catalysed by 6,7-dimethyl-8-ribityllumazine synthase: ribH (PPSC2_14830).
Step 7: 6,7-Dimethyl-8-(D-ribityl)lumazine <=> Riboflavin. 2 6,7-Dimethyl-8-(D-ribityl)lumazine <=> Riboflavin + 5-Amino-6-(1-D-ribitylamino)uracil (R00066, EC 2.5.1.9). Catalysed by riboflavin synthase: ribB (PPSC2_14840).
Step 8: Riboflavin <=> FMN. ATP + Riboflavin <=> ADP + FMN (R00549, EC 2.7.1.26). Catalysed by riboflavin kinase / FMN adenylyltransferase: ribC (PPSC2_10120).
Step 9: FMN <=> FAD. ATP + FMN <=> Diphosphate + FAD (R00161, EC 2.7.7.2). Catalysed by riboflavin kinase / FMN adenylyltransferase: ribC.

[Reaction sequence 55 (genes listed for only part of it)]
Step 1: Sulfur-carrier protein <=> Adenylyl-[sulfur-carrier protein]. Sulfur-carrier protein + ATP <=> Adenylyl-[sulfur-carrier protein] + Diphosphate (R07459, EC 2.7.7.73). Catalysed by sulfur carrier protein ThiS adenylyltransferase: moeB3 (PPSC2_17355).
Step 2: Adenylyl-[sulfur-carrier protein] <=> Thiocarboxy-[sulfur-carrier protein]. [Enzyme]-S-sulfanylcysteine + Adenylyl-[sulfur-carrier protein] + Reduced acceptor <=> AMP + Thiocarboxy-[sulfur-carrier protein] + [Enzyme]-cysteine + Acceptor (R07461, EC 2.8.1.4). Catalysed by tRNA uracil 4-sulfurtransferase: thiI3 (PPSC2_16740).
Step 3: New starting compound: L-Tyrosine <=> Iminoglycine. L-Tyrosine + S-Adenosyl-L-methionine + Reduced acceptor <=> Iminoglycine + 4-Cresol + 5'-Deoxyadenosine + L-Methionine + Acceptor (R10246, EC 4.1.99.19). Catalysed by 2-iminoacetate synthase: thiH (PPSC2_14265).
Step 4: 1-Deoxy-D-xylulose 5-phosphate + Iminoglycine + Thiocarboxy-[sulfur-carrier protein] <=> 2-[(2R,5Z)-2-Carboxy-4-methylthiazol-5(2H)-ylidene]ethyl phosphate. 1-Deoxy-D-xylulose 5-phosphate + Iminoglycine + Thiocarboxy-[sulfur-carrier protein] <=> 2-[(2R,5Z)-2-Carboxy-4-methylthiazol-5(2H)-ylidene]ethyl phosphate + Sulfur-carrier protein + 2 H2O (R10247, EC 2.8.1.10). Catalysed by thiazole synthase: thiG1 (PPSC2_13580).
Step 5: 2-[(2R,5Z)-2-Carboxy-4-methylthiazol-5(2H)-ylidene]ethyl phosphate <=> 2-(2-Carboxy-4-methylthiazol-5-yl)ethyl phosphate (R09977, EC 5.3.99.10). Catalysed by thiazole tautomerase (transcriptional regulator TenI): tenI (PPSC2_13595).
Step 6: New starting compound: Aminoimidazole ribotide <=> 4-Amino-2-methyl-5-(phosphooxymethyl)pyrimidine. Aminoimidazole ribotide + S-Adenosyl-L-methionine <=> 4-Amino-2-methyl-5-(phosphooxymethyl)pyrimidine + 5'-Deoxyadenosine + L-Methionine + Formate + CO (R03472, EC 4.1.99.17). Catalysed by phosphomethylpyrimidine synthase: thiC (PPSC2_03980).
Step 7: 4-Amino-2-methyl-5-(phosphooxymethyl)pyrimidine <=> 4-Amino-5-hydroxymethyl-2-methylpyrimidine diphosphate. Reaction R04509 (thiD1), as in step 3 of reaction sequence 41.
Step 8: 4-Amino-5-hydroxymethyl-2-methylpyrimidine diphosphate + 2-(2-Carboxy-4-methylthiazol-5-yl)ethyl phosphate <=> Thiamin monophosphate. 4-Amino-5-hydroxymethyl-2-methylpyrimidine diphosphate + 2-(2-Carboxy-4-methylthiazol-5-yl)ethyl phosphate <=> Thiamin monophosphate + Diphosphate + CO2 (R10712, EC 2.5.1.3). Catalysed by thiamine-phosphate pyrophosphorylase: thiE.
Step 9: Thiamin monophosphate <=> Thiamin diphosphate. Reaction R00617. No gene is listed for this step.

[Reaction sequence 56 (genes listed for only part of it)]
Step 1: Malonyl-[acyl-carrier protein] <=> Malonyl-[acp] methyl ester. Reaction R09543. No gene is listed for this step.
Step 2: Malonyl-[acp] methyl ester <=> 3-Ketoglutaryl-[acp] methyl ester. Malonyl-[acp] methyl ester + Malonyl-[acyl-carrier protein] <=> 3-Ketoglutaryl-[acp] methyl ester + CO2 + Acyl-carrier protein (R10115, EC 2.3.1.179). Catalysed by 3-oxoacyl-[acyl-carrier-protein] synthase II: fusC, fabFB, fabF3.
Step 3: 3-Ketoglutaryl-[acp] methyl ester <=> 3-Hydroxyglutaryl-[acp] methyl ester. 3-Ketoglutaryl-[acp] methyl ester + NADPH + H+ <=> 3-Hydroxyglutaryl-[acp] methyl ester + NADP+ (R10116, EC 1.1.1.100). Catalysed by 3-oxoacyl-[acyl-carrier protein] reductase: scd, fabG5, fabG7, PPSC2_12080, fabG1, fabG11, fabG15, PPSC2_24835.
Step 4: 3-Hydroxyglutaryl-[acp] methyl ester <=> Enoylglutaryl-[acp] methyl ester. 3-Hydroxyglutaryl-[acp] methyl ester <=> Enoylglutaryl-[acp] methyl ester + H2O (R10117, EC 4.2.1.59). Catalysed by 3-hydroxyacyl-[acyl-carrier-protein] dehydratase: fusB, fabZ3.
Step 5: Enoylglutaryl-[acp] methyl ester <=> Glutaryl-[acp] methyl ester. Enoylglutaryl-[acp] methyl ester + NADPH + H+ <=> Glutaryl-[acp] methyl ester + NADP+ (R10118, EC 1.3.1.10). Catalysed by enoyl-[acyl-carrier protein] reductase I: fusG.
Step 6: Glutaryl-[acp] methyl ester <=> 3-Ketopimeloyl-[acp] methyl ester. Glutaryl-[acp] methyl ester + Malonyl-[acyl-carrier protein] <=> 3-Ketopimeloyl-[acp] methyl ester + CO2 + Acyl-carrier protein (R10119, EC 2.3.1.179). Catalysed by 3-oxoacyl-[acyl-carrier-protein] synthase II: fusC, fabFB, fabF3.
Step 7: 3-Ketopimeloyl-[acp] methyl ester <=> 3-Hydroxypimeloyl-[acp] methyl ester. 3-Ketopimeloyl-[acp] methyl ester + NADPH + H+ <=> 3-Hydroxypimeloyl-[acp] methyl ester + NADP+ (R10120, EC 1.1.1.100). Catalysed by 3-oxoacyl-[acyl-carrier protein] reductase: scd, fabG5, fabG7, PPSC2_12080, fabG1, fabG11, fabG15, PPSC2_24835.
Step 8: 3-Hydroxypimeloyl-[acp] methyl ester <=> Enoylpimeloyl-[acp] methyl ester. 3-Hydroxypimeloyl-[acp] methyl ester <=> Enoylpimeloyl-[acp] methyl ester + H2O (R10121, EC 4.2.1.59). Catalysed by 3-hydroxyacyl-[acyl-carrier-protein] dehydratase: fusB, fabZ3.
Step 9: Enoylpimeloyl-[acp] methyl ester <=> Pimeloyl-[acyl-carrier protein] methyl ester. Enoylpimeloyl-[acp] methyl ester + NADPH + H+ <=> Pimeloyl-[acyl-carrier protein] methyl ester + NADP+ (R10122, EC 1.3.1.10). Catalysed by enoyl-[acyl-carrier protein] reductase I: fusG.
Step 10: Pimeloyl-[acyl-carrier protein] methyl ester <=> Pimeloyl-[acyl-carrier protein]. Reaction R09725. No gene is listed for this step.

[Reaction sequence 57]
Step 1: L-Glutamine <=> Carbamoyl phosphate. 2 ATP + L-Glutamine + HCO3- + H2O <=> 2 ADP + Orthophosphate + L-Glutamate + Carbamoyl phosphate (R00575, EC 6.3.5.5). Catalysed by carbamoyl-phosphate synthase large subunit: carB (PPSC2_16480); carbamoyl-phosphate synthase small subunit: carA (PPSC2_16485).
Step 2: Carbamoyl phosphate <=> N-Carbamoyl-L-aspartate. Carbamoyl phosphate + L-Aspartate <=> Orthophosphate + N-Carbamoyl-L-aspartate (R01397, EC 2.1.3.2). Catalysed by aspartate carbamoyltransferase catalytic subunit: pyrB (PPSC2_16495).
Step 3: N-Carbamoyl-L-aspartate <=> (S)-Dihydroorotate. (S)-Dihydroorotate + H2O <=> N-Carbamoyl-L-aspartate (R01993, EC 3.5.2.3). Catalysed by dihydroorotase: pyrC (PPSC2_16490).
Step 4: (S)-Dihydroorotate <=> Orotate. (S)-Dihydroorotate + Quinone <=> Orotate + Hydroquinone (R01868, EC 1.3.5.2). Catalysed by dihydroorotate dehydrogenase: pyrD1 (PPSC2_09060). Alternatively: (S)-Dihydroorotate + NAD+ <=> Orotate + H+ + NADH (R01869, EC 1.3.1.14). Catalysed by dihydroorotate dehydrogenase electron transfer subunit: pyrK (PPSC2_24790); dihydroorotate dehydrogenase (NAD+) catalytic subunit: pyrD3 (PPSC2_24785).
Step 5: Orotate + 5-Phospho-alpha-D-ribose 1-diphosphate <=> Orotidine 5'-phosphate. Orotidine 5'-phosphate + Diphosphate <=> Orotate + 5-Phospho-alpha-D-ribose 1-diphosphate (R01870, EC 2.4.2.10). Catalysed by orotate phosphoribosyltransferase: pyrE (PPSC2_16470).
Step 6: Orotidine 5'-phosphate <=> UMP. Orotidine 5'-phosphate <=> UMP + CO2 (R00965, EC 4.1.1.23). Catalysed by orotidine-5'-phosphate decarboxylase: pyrF (PPSC2_16475).

[Reaction sequence 58 (genes listed for only part of it)]
Step 1: Uroporphyrinogen III <=> Precorrin 2. Reaction R03194 (hemX), as in step 1 of reaction sequence 52.
Step 2: Precorrin 2 <=> Precorrin 3A. S-Adenosyl-L-methionine + Precorrin 2 <=> S-Adenosyl-L-homocysteine + Precorrin 3A + H+ (R03948, EC 2.1.1.130). Catalysed by precorrin-2/cobalt-factor-2 C20-methyltransferase: cbiL.
Step 3: Precorrin 3A <=> Precorrin 3B. Reaction R05217. No gene is listed for this step.
Step 4: Precorrin 3B <=> Precorrin 4. Reaction R05180. No gene is listed for this step.
Step 5: Precorrin 4 <=> Precorrin 5. S-Adenosyl-L-methionine + Precorrin 4 <=> S-Adenosyl-L-homocysteine + Precorrin 5 (R05181, EC 2.1.1.133). Catalysed by precorrin-4/cobalt-precorrin-4 C11-methyltransferase: cbiF.
Step 6: Precorrin 5 <=> Precorrin 6X. Reaction R05219. No gene is listed for this step.
Step 7: Precorrin 6X <=> Precorrin 6Y. Precorrin 6Y + NADP+ <=> Precorrin 6X + NADPH + H+ (R05150, EC 1.3.1.54). Catalysed by precorrin-6A/cobalt-precorrin-6A reductase: cbiJ.
Step 8: Precorrin 6Y <=> Precorrin 8X. 2 S-Adenosyl-L-methionine + Precorrin 6Y <=> 2 S-Adenosyl-L-homocysteine + Precorrin 8X + CO2 (R05149, EC 2.1.1.132). Catalysed by precorrin-6B C5,15-methyltransferase / cobalt-precorrin-6B C5,C15-methyltransferase: cobL.
Step 9: Precorrin 8X <=> Hydrogenobyrinate (R05177, EC 5.4.99.61). Catalysed by precorrin-8X/cobalt-precorrin-8 methylmutase: cbiC.
Step 10: Hydrogenobyrinate <=> Hydrogenobyrinate a,c diamide. Hydrogenobyrinate + 2 L-Glutamine + 2 ATP + 2 H2O <=> Hydrogenobyrinate a,c diamide + 2 Orthophosphate + 2 L-Glutamate + 2 ADP (R05224, EC 6.3.5.9). Catalysed by cobyrinic acid a,c-diamide synthase: cbiA.
Step 11: Hydrogenobyrinate a,c diamide <=> Cob(II)yrinate a,c diamide. Reaction R05227. No gene is listed for this step.

[Reaction sequence 59]
Step 1: Chorismate <=> Anthranilate. Chorismate + Ammonia <=> Anthranilate + Pyruvate + H2O (R00985, EC 4.1.3.27). Catalysed by anthranilate synthase component I: trpE (PPSC2_14575). Alternatively: Chorismate + L-Glutamine <=> Anthranilate + Pyruvate + L-Glutamate (R00986, EC 4.1.3.27). Catalysed by anthranilate synthase component I: trpE.
Step 2: Anthranilate <=> N-(5-Phospho-D-ribosyl)anthranilate. N-(5-Phospho-D-ribosyl)anthranilate + Diphosphate <=> Anthranilate + 5-Phospho-alpha-D-ribose 1-diphosphate (R01073, EC 2.4.2.18). Catalysed by anthranilate phosphoribosyltransferase: trpD (PPSC2_14570), PPSC2_15740.
Step 3: N-(5-Phospho-D-ribosyl)anthranilate <=> 1-(2-Carboxyphenylamino)-1-deoxy-D-ribulose 5-phosphate (R03509, EC 5.3.1.24). Catalysed by phosphoribosylanthranilate isomerase: trpF (PPSC2_14560).
Step 4: 1-(2-Carboxyphenylamino)-1-deoxy-D-ribulose 5-phosphate <=> Indoleglycerol phosphate. 1-(2-Carboxyphenylamino)-1-deoxy-D-ribulose 5-phosphate <=> Indoleglycerol phosphate + CO2 + H2O (R03508, EC 4.1.1.48). Catalysed by indole-3-glycerol phosphate synthase: trpC (PPSC2_14565).
Step 5: Indoleglycerol phosphate <=> L-Tryptophan. L-Serine + Indoleglycerol phosphate <=> L-Tryptophan + D-Glyceraldehyde 3-phosphate + H2O (R02722, EC 4.2.1.20). Catalysed by tryptophan synthase alpha chain: trpA (PPSC2_14550); tryptophan synthase beta chain: trpB (PPSC2_14555).

[Reaction sequence 60 (genes listed for only part of it)]
Step 1: Oxaloacetate + Propanoyl-CoA <=> 2-Methylcitrate. 2-Methylcitrate + CoA <=> Propanoyl-CoA + Oxaloacetate + H2O (R00931, EC 2.3.3.5). Catalysed by 2-methylcitrate synthase: citZ.
Step 2: 2-Methylcitrate <=> 2-Methyl-trans-aconitate. Reaction R11263. No gene is listed for this step.
Step 3: 2-Methyl-trans-aconitate <=> (Z)-But-2-ene-1,2,3-tricarboxylate. Reaction R11264. No gene is listed for this step.
Step 4: (Z)-But-2-ene-1,2,3-tricarboxylate <=> (2S,3R)-3-Hydroxybutane-1,2,3-tricarboxylate. (2S,3R)-3-Hydroxybutane-1,2,3-tricarboxylate <=> (Z)-But-2-ene-1,2,3-tricarboxylate + H2O (R04425, EC 4.2.1.99). Catalysed by aconitate hydratase A / 2-methylisocitrate dehydratase: acnA.
Step 5: (2S,3R)-3-Hydroxybutane-1,2,3-tricarboxylate <=> Succinate. Reaction R00409. No gene is listed for this step.
Step 6: Succinate <=> Fumarate. Reaction R02164 (sdhA3, sdhB3, sdhC), as in step 8 of reaction sequence 2.
Step 7: Fumarate <=> (S)-Malate. Reaction R01082 (fumC), as in step 9 of reaction sequence 2.
Step 8: (S)-Malate <=> Oxaloacetate. Reaction R00342 (mdh), as in step 10 of reaction sequence 2. Alternatively: Reaction R00361 (mqo1), as in step 10 of reaction sequence 2.

[Reaction sequence 61 (genes listed for only part of it)]
Step 1: L-Methionine <=> S-Adenosyl-L-methionine. Reaction R00177 (metK), as in step 1 of reaction sequence 7.
Step 2: S-Adenosyl-L-methionine <=> S-Adenosyl-L-homocysteine. Reaction R10404. No gene is listed for this step.
Step 3: S-Adenosyl-L-homocysteine <=> S-Ribosyl-L-homocysteine. S-Adenosyl-L-homocysteine + H2O <=> S-Ribosyl-L-homocysteine + Adenine (R00194, EC 3.2.2.9). Catalysed by adenosylhomocysteine nucleosidase: pfs.
Step 4: S-Ribosyl-L-homocysteine <=> L-Homocysteine. S-Ribosyl-L-homocysteine <=> (S)-4,5-Dihydroxypentane-2,3-dione + L-Homocysteine (R01291, EC 4.4.1.21). Catalysed by S-ribosylhomocysteine lyase: luxS (PPSC2_03025).
Step 5: L-Homocysteine <=> L-Cystathionine. O-Acetyl-L-serine + L-Homocysteine <=> L-Cystathionine + Acetate (R10305, EC 2.5.1.134). Catalysed by cystathionine beta-synthase (O-acetyl-L-serine): cysM (PPSC2_11030).
Step 6: L-Cystathionine <=> L-Cysteine. L-Cystathionine + H2O <=> L-Cysteine + Ammonia + 2-Oxobutanoate (R01001, EC 4.4.1.1). Catalysed by cystathionine gamma-lyase / homocysteine desulfhydrase: yrhB (PPSC2_11035).

[Reaction sequence 62 (genes listed for only part of it)]
Step 1: Chorismate <=> 3-[(1-Carboxyvinyl)oxy]benzoate. Chorismate <=> 3-[(1-Carboxyvinyl)oxy]benzoate + H2O (R10666, EC 4.2.1.151). Catalysed by chorismate dehydratase: PPSC2_14610.
Step 2: 3-[(1-Carboxyvinyl)oxy]benzoate <=> 6-Amino-6-deoxyfutalosine. S-Adenosyl-L-methionine + 3-[(1-Carboxyvinyl)oxy]benzoate + H2O <=> 6-Amino-6-deoxyfutalosine + L-Methionine + HCO3- (R10667, EC 2.5.1.120). Catalysed by aminodeoxyfutalosine synthase: PPSC2_20480.
Step 3: 6-Amino-6-deoxyfutalosine <=> Futalosine. Reaction R10695. No gene is listed for this step.
Step 4: Futalosine <=> Dehypoxanthine futalosine. Futalosine + H2O <=> Dehypoxanthine futalosine + Hypoxanthine (R08587, EC 3.2.2.26). Catalysed by futalosine hydrolase: PPSC2_20425.
Step 5: Dehypoxanthine futalosine <=> Cyclic dehypoxanthine futalosine. Dehypoxanthine futalosine + S-Adenosyl-L-methionine <=> Cyclic dehypoxanthine futalosine + 5'-Deoxyadenosine + L-Methionine (R08588, EC 1.21.98.1). Catalysed by cyclic dehypoxanthinyl futalosine synthase: foS2 (PPSC2_07260).
Step 6: Cyclic dehypoxanthine futalosine <=> 1,4-Dihydroxy-6-naphthoate. Cyclic dehypoxanthine futalosine <=> 1,4-Dihydroxy-6-naphthoate + Glycerone (R08589, EC 4.1.99.29). Catalysed by 5,8-dihydroxy-2-naphthoate synthase: PPSC2_20430.

[Reaction sequence 63 (genes listed for only part of it)]
Step 1: AMP <=> IMP. Reaction R00181. No gene is listed for this step.
Step 2: IMP <=> Inosine. IMP + H2O <=> Inosine + Orthophosphate (R01126, EC 3.1.3.5). Catalysed by 5'-nucleotidase / UDP-sugar diphosphatase: sasH (PPSC2_05605).
Step 3: From the substrate of step 1: AMP <=> Adenosine. AMP + H2O <=> Adenosine + Orthophosphate (R00183, EC 3.1.3.5). Catalysed by 5'-nucleotidase / UDP-sugar diphosphatase: sasH.
Step 4: Adenosine <=> Inosine. Adenosine + H2O <=> Inosine + Ammonia (R01560, EC 3.5.4.4). Catalysed by purine-nucleoside/S-methyl-5'-thioadenosine phosphorylase / adenosine deaminase: ylmD.
Step 5: Inosine <=> Hypoxanthine. Inosine + Orthophosphate <=> Hypoxanthine + alpha-D-Ribose 1-phosphate (R01863, EC 2.4.2.1). Catalysed by purine-nucleoside phosphorylase: deoD1 (PPSC2_14915); purine-nucleoside phosphorylase: deoD3 (PPSC2_21840); purine-nucleoside/S-methyl-5'-thioadenosine phosphorylase / adenosine deaminase: ylmD; purine/pyrimidine-nucleoside phosphorylase: PPSC2_06560.
Step 6: Hypoxanthine <=> Xanthine. Reaction R01768 or R01769. No gene is listed for this step.
Step 7: Xanthine <=> Urate. Reaction R02103 or R02107. No gene is listed for this step.

[Reaction sequence 64]
Step 1: Chorismate <=> Prephenate (R01715, EC 5.4.99.5). Catalysed by chorismate mutase: aroH (PPSC2_14580); chorismate mutase: pheB (PPSC2_19335); 3-deoxy-7-phosphoheptulonate synthase / chorismate mutase: aroA1.
Step 2: Prephenate <=> Phenylpyruvate. Prephenate <=> Phenylpyruvate + H2O + CO2 (R01373, EC 4.2.1.51). Catalysed by prephenate dehydratase: pheA (PPSC2_19320).

The pathway described above: Metabolic pathways - Paenibacillus polymyxa SC2
KEGG pathway ppm01100
